One subsystem of 16bestgem Phaeodactylum tricornutum, a genome-scale metabolic model of Phaeodactylum tricornutum: 5 reactions and 10 genes.

1. Adenosine:orthophosphate ribosyltransferase
   adenosine + phosphate <-> adenine + α-D-ribose-1-phosphate  (cytosol)
   Genes: PHATRDRAFT_15948

2. guanosine:orthophosphate ribosyltransferase
   guanosine + phosphate <-> guanine + α-D-ribose-1-phosphate  (cytosol)
   Genes: PHATRDRAFT_15948

3. Uridine:orthophosphate ribosyltransferase
   phosphate + uridine <-> α-D-ribose-1-phosphate + uracil  (cytosol)
   Genes: PHATRDRAFT_39151

4. ATP:cytidine 5'-phosphotransferase
   cytidine + ATP -> ADP + H+ + CMP  (cytosol)
   Genes: (PHATRDRAFT_bd1367) or (PHATRDRAFT_26336) or (PHATR_10398) or (PHATR_50773) or (PHATRDRAFT_51289)

5. ribulose-1,5-bisphosphate carboxylase/oxygenase small subunit N-methyltransferase I
   D-ribulose-1,5-bisphosphate + CO2 + H2O -> 2 3-phospho-D-glycerate + 2 H+  (cytosol)
   Genes: (PHATRDRAFT_42601) or (PHATRDRAFT_37749) or (PHATR_46871)

Genes: PHATRDRAFT_15948, PHATRDRAFT_bd1367, PHATRDRAFT_26336, PHATR_10398, PHATR_50773, PHATRDRAFT_51289, PHATRDRAFT_42601, PHATRDRAFT_37749, PHATR_46871, PHATRDRAFT_39151

Subsystem: nucleoside and nucleotide degradation (archaea)